pyruvate fermentation to (S)-acetoin in an organism or community that the file does not name
Subsystem of Oscillatoria-nigro-viridis (paromita98/RECONSTRUCTION-OF-GENOME-SCALE-METABOLIC-MODEL), a genome-scale metabolic model of an organism or community that the file does not name. It holds 8 reactions and 2 genes.

1. Acetoin:NAD+ oxidoreductase, EC 1.1.1.304
   NAD + ACTN <-> H+ + NADH + DTYL  (cytosol)

2. pyruvate:pyruvate acetaldehydetransferase (decarboxylating), EC 2.2.1.6, 4.1.3.18
   H+ + 2 Pyruvate -> CO2 + ALCTT  (cytosol)
   Genes: NC_019729_1_1106885_1108567 or NC_019729_1_151868_150264

3. 2-Acetolactate pyruvate-lyase (carboxylating), EC 2.2.1.6, 4.1.3.18
   ALCTT + TPP <-> Pyruvate + 2-Hydroxyethyl-ThPP  (cytosol)
   Genes: NC_019729_1_1106885_1108567 or NC_019729_1_151868_150264

4. pyruvate:thiamin diphosphate acetaldehydetransferase (decarboxylating), EC 2.2.1.6, 4.1.3.18
   H+ + Pyruvate + TPP -> CO2 + 2-Hydroxyethyl-ThPP  (cytosol)
   Genes: NC_019729_1_1106885_1108567 or NC_019729_1_151868_150264

5. (S)-2-Aceto-2-hydroxybutanoate pyruvate-lyase (carboxylating), EC 2.2.1.6, 4.1.3.18
   2-Hydroxyethyl-ThPP + 2-Oxobutyrate <-> TPP + 2-Aceto-2-hydroxybutanoate  (cytosol)
   Genes: NC_019729_1_1106885_1108567 or NC_019729_1_151868_150264

6. (S)-2-Acetolactate pyruvate-lyase (carboxylating), EC 2.2.1.6, 4.1.3.18
   TPP + (2S)-2-hydroxy-2-methyl-3-oxobutanoate <-> Pyruvate + 2-Hydroxyethyl-ThPP  (cytosol)
   Genes: NC_019729_1_1106885_1108567 or NC_019729_1_151868_150264

7. pyruvate:2-oxobutanoate acetaldehydetransferase (decarboxylating), EC 2.2.1.6, 4.1.3.18
   H+ + Pyruvate + 2-Oxobutyrate -> CO2 + 2-Aceto-2-hydroxybutanoate  (cytosol)
   Genes: NC_019729_1_1106885_1108567 or NC_019729_1_151868_150264

8. pyruvate:pyruvate acetaldehydetransferase (decarboxylating), EC 2.2.1.6, 4.1.3.18
   H+ + 2 Pyruvate -> CO2 + (2S)-2-hydroxy-2-methyl-3-oxobutanoate  (cytosol)
   Genes: NC_019729_1_1106885_1108567 or NC_019729_1_151868_150264

Genes: NC_019729_1_1106885_1108567, NC_019729_1_151868_150264